A KEGG organism pathway
Organism: Spiroplasma diminutum (Prokaryotes > Bacteria > Mycoplasmatota > Spiroplasma) (part 1 of 2)
Genes are placed on KEGG's reference pathway by orthology. The organism may not use every step.

## Reaction sequence 1
(1) alpha-D-Glucose <=> alpha-D-Glucose 6-phosphate. ATP + alpha-D-Glucose <=> ADP + alpha-D-Glucose 6-phosphate (R01786, EC 2.7.1.2). Catalysed by glucokinase: glk (SDIMI_v3c01930), glk (SDIMI_v3c04140), SDIMI_v3c05610.
(2) alpha-D-Glucose 6-phosphate <=> D-Fructose 6-phosphate (R13199, EC 5.3.1.9). Catalysed by glucose-6-phosphate isomerase: pgi (SDIMI_v3c06470).
(3) D-Fructose 6-phosphate <=> D-Fructose 1,6-bisphosphate. ATP + D-Fructose 6-phosphate <=> ADP + D-Fructose 1,6-bisphosphate (R00756, EC 2.7.1.11). Catalysed by 6-phosphofructokinase 1: pfkA (SDIMI_v3c01820).
(4) D-Fructose 1,6-bisphosphate <=> Glycerone phosphate + D-Glyceraldehyde 3-phosphate (R01068, EC 4.1.2.13). Catalysed by fructose-bisphosphate aldolase, class II: fbaA (SDIMI_v3c08190).
(5) Glycerone phosphate <=> D-Glyceraldehyde 3-phosphate. D-Glyceraldehyde 3-phosphate <=> Glycerone phosphate (R01015, EC 5.3.1.1). Catalysed by triosephosphate isomerase (TIM): tpiA (SDIMI_v3c01540).
(6) D-Glyceraldehyde 3-phosphate <=> 3-Phospho-D-glyceroyl phosphate. D-Glyceraldehyde 3-phosphate + Orthophosphate + NAD+ <=> 3-Phospho-D-glyceroyl phosphate + NADH + H+ (R01061, EC 1.2.1.12). Catalysed by glyceraldehyde 3-phosphate dehydrogenase (phosphorylating): gap (SDIMI_v3c07040).
(7) 3-Phospho-D-glyceroyl phosphate <=> 3-Phospho-D-glycerate. ATP + 3-Phospho-D-glycerate <=> ADP + 3-Phospho-D-glyceroyl phosphate (R01512, EC 2.7.2.3). Catalysed by phosphoglycerate kinase: pgk (SDIMI_v3c07020).
(8) 3-Phospho-D-glycerate <=> 2-Phospho-D-glycerate. 2-Phospho-D-glycerate <=> 3-Phospho-D-glycerate (R01518, EC 5.4.2.12). Catalysed by 2,3-bisphosphoglycerate-independent phosphoglycerate mutase: pgm (SDIMI_v3c01560).
(9) 2-Phospho-D-glycerate <=> Phosphoenolpyruvate. 2-Phospho-D-glycerate <=> Phosphoenolpyruvate + H2O (R00658, EC 4.2.1.11). Catalysed by enolase 1/2/3: eno (SDIMI_v3c01780).
(10) Phosphoenolpyruvate <=> Pyruvate. ATP + Pyruvate <=> ADP + Phosphoenolpyruvate (R00200, EC 2.7.1.40). Catalysed by pyruvate kinase: pyk (SDIMI_v3c01830), pyk (SDIMI_v3c01870).

## Reaction sequence 2
(1) Pantothenate <=> D-4'-Phosphopantothenate. ATP + Pantothenate <=> ADP + D-4'-Phosphopantothenate (R03018, EC 2.7.1.33). Catalysed by type III pantothenate kinase: SDIMI_v3c07390.
(2) D-4'-Phosphopantothenate <=> (R)-4'-Phosphopantothenoyl-L-cysteine. CTP + D-4'-Phosphopantothenate + L-Cysteine <=> CMP + Diphosphate + (R)-4'-Phosphopantothenoyl-L-cysteine (R04231, EC 6.3.2.5). Catalysed by phosphopantothenoylcysteine decarboxylase / phosphopantothenate---cysteine ligase: dfp (SDIMI_v3c03980).
(3) (R)-4'-Phosphopantothenoyl-L-cysteine <=> Pantetheine 4'-phosphate. (R)-4'-Phosphopantothenoyl-L-cysteine <=> Pantetheine 4'-phosphate + CO2 (R03269, EC 4.1.1.36). Catalysed by phosphopantothenoylcysteine decarboxylase / phosphopantothenate---cysteine ligase: dfp.
(4) Pantetheine 4'-phosphate <=> Dephospho-CoA. ATP + Pantetheine 4'-phosphate <=> Diphosphate + Dephospho-CoA (R03035, EC 2.7.7.3). Catalysed by pantetheine-phosphate adenylyltransferase: coaD (SDIMI_v3c07380).
(5) Dephospho-CoA <=> CoA. ATP + Dephospho-CoA <=> ADP + CoA (R00130, EC 2.7.1.24). Catalysed by dephospho-CoA kinase: coaE (SDIMI_v3c04450).

## Reaction sequence 3
(1) Tetrahydrofolate <=> 5,10-Methylenetetrahydrofolate. 5,10-Methylenetetrahydrofolate + Glycine + H2O <=> Tetrahydrofolate + L-Serine (R00945, EC 2.1.2.1). Catalysed by glycine hydroxymethyltransferase: glyA (SDIMI_v3c04800).
(2) 5,10-Methylenetetrahydrofolate <=> 5,10-Methenyltetrahydrofolate. 5,10-Methylenetetrahydrofolate + NADP+ <=> 5,10-Methenyltetrahydrofolate + NADPH (R01220, EC 1.5.1.5). Catalysed by methylenetetrahydrofolate dehydrogenase (NADP+) / methenyltetrahydrofolate cyclohydrolase: folD (SDIMI_v3c01470).
(3) 5,10-Methenyltetrahydrofolate <=> 10-Formyltetrahydrofolate. 5,10-Methenyltetrahydrofolate + H2O <=> 10-Formyltetrahydrofolate + H+ (R01655, EC 3.5.4.9). Catalysed by methylenetetrahydrofolate dehydrogenase (NADP+) / methenyltetrahydrofolate cyclohydrolase: folD.
(4) 10-Formyltetrahydrofolate <=> Tetrahydrofolate. Tetrahydrofolate + Formate + ATP <=> ADP + Orthophosphate + 10-Formyltetrahydrofolate (R00943, EC 6.3.4.3). Catalysed by formate--tetrahydrofolate ligase: fhs (SDIMI_v3c01480).

## Reaction sequence 4
(1) Acetyl-CoA <=> Acetyl phosphate. Acetyl-CoA + Orthophosphate <=> CoA + Acetyl phosphate (R00230, EC 2.3.1.8). Catalysed by phosphate acetyltransferase: eutD (SDIMI_v3c07370).
(2) Acetyl phosphate <=> Acetate. ATP + Acetate <=> ADP + Acetyl phosphate (R00315, EC 2.7.2.1). Catalysed by acetate kinase: ackA (SDIMI_v3c07360).

## Reaction sequence 5 (genes listed for only part of it)
(1) CO2 + D-Ribulose 1,5-bisphosphate <=> 3-Phospho-D-glycerate. Reaction R00024. No gene is listed for this step.
(2) 3-Phospho-D-glycerate <=> 3-Phospho-D-glyceroyl phosphate. Reaction R01512 (pgk), as in step 7 of reaction sequence 1.
(3) 3-Phospho-D-glyceroyl phosphate <=> D-Glyceraldehyde 3-phosphate. Reaction R01061 (gap), as in step 6 of reaction sequence 1.
(4) D-Glyceraldehyde 3-phosphate <=> Glycerone phosphate. Reaction R01015 (tpiA), as in step 5 of reaction sequence 1.
(5) D-Glyceraldehyde 3-phosphate + Glycerone phosphate <=> D-Fructose 1,6-bisphosphate. Reaction R01068 (fbaA), as in step 4 of reaction sequence 1.
(6) D-Fructose 1,6-bisphosphate <=> D-Fructose 6-phosphate. D-Fructose 1,6-bisphosphate + H2O <=> D-Fructose 6-phosphate + Orthophosphate (R00762, EC 3.1.3.11). Catalysed by fructose-1,6-bisphosphatase II: glpX (SDIMI_v3c02450).
(7) D-Fructose 6-phosphate + D-Glyceraldehyde 3-phosphate <=> D-Erythrose 4-phosphate + D-Xylulose 5-phosphate (R01067, EC 2.2.1.1). Catalysed by transketolase: tkt (SDIMI_v3c04170).
(8) D-Erythrose 4-phosphate + Glycerone phosphate <=> Sedoheptulose 1,7-bisphosphate. Sedoheptulose 1,7-bisphosphate <=> Glycerone phosphate + D-Erythrose 4-phosphate (R01829, EC 4.1.2.13). Catalysed by fructose-bisphosphate aldolase, class II: fbaA.
(9) From the product of step 7: D-Erythrose 4-phosphate + D-Fructose 6-phosphate <=> Sedoheptulose 7-phosphate + D-Glyceraldehyde 3-phosphate. Reaction R08575. No gene is listed for this step.
(10) From the product of step 8: Sedoheptulose 1,7-bisphosphate <=> Sedoheptulose 7-phosphate. Reaction R01845. No gene is listed for this step.
(11) Sedoheptulose 7-phosphate + D-Glyceraldehyde 3-phosphate <=> D-Ribose 5-phosphate + D-Xylulose 5-phosphate (R01641, EC 2.2.1.1). Catalysed by transketolase: tkt.
(12) D-Ribose 5-phosphate <=> D-Ribulose 5-phosphate (R01056, EC 5.3.1.6). Catalysed by ribose 5-phosphate isomerase B: rpiB (SDIMI_v3c00470).
(13) From the product of step 11: D-Xylulose 5-phosphate <=> D-Ribulose 5-phosphate. D-Ribulose 5-phosphate <=> D-Xylulose 5-phosphate (R01529, EC 5.1.3.1). Catalysed by ribulose-phosphate 3-epimerase: rpe (SDIMI_v3c06860).
(14) D-Ribulose 5-phosphate <=> D-Ribulose 1,5-bisphosphate. Reaction R01523. No gene is listed for this step.

## Reaction sequence 6 (genes listed for only part of it)
(1) D-Glyceraldehyde 3-phosphate + Pyruvate <=> 1-Deoxy-D-xylulose 5-phosphate. Pyruvate + D-Glyceraldehyde 3-phosphate <=> 1-Deoxy-D-xylulose 5-phosphate + CO2 (R05636, EC 2.2.1.7). Catalysed by 1-deoxy-D-xylulose-5-phosphate synthase: dxs (SDIMI_v3c04370).
(2) 1-Deoxy-D-xylulose 5-phosphate <=> 2-C-Methyl-D-erythritol 4-phosphate. 2-C-Methyl-D-erythritol 4-phosphate + NADP+ <=> 1-Deoxy-D-xylulose 5-phosphate + NADPH + H+ (R05688, EC 1.1.1.267). Catalysed by 1-deoxy-D-xylulose-5-phosphate reductoisomerase: dxr (SDIMI_v3c05990).
(3) 2-C-Methyl-D-erythritol 4-phosphate <=> 4-(Cytidine 5'-diphospho)-2-C-methyl-D-erythritol. 2-C-Methyl-D-erythritol 4-phosphate + CTP <=> 4-(Cytidine 5'-diphospho)-2-C-methyl-D-erythritol + Diphosphate (R05633, EC 2.7.7.60). Catalysed by 2-C-methyl-D-erythritol 4-phosphate cytidylyltransferase: ispD (SDIMI_v3c00200).
(4) 4-(Cytidine 5'-diphospho)-2-C-methyl-D-erythritol <=> 2-Phospho-4-(cytidine 5'-diphospho)-2-C-methyl-D-erythritol. 4-(Cytidine 5'-diphospho)-2-C-methyl-D-erythritol + ATP <=> 2-Phospho-4-(cytidine 5'-diphospho)-2-C-methyl-D-erythritol + ADP (R05634, EC 2.7.1.148). Catalysed by 4-diphosphocytidyl-2-C-methyl-D-erythritol kinase: ispE (SDIMI_v3c08410).
(5) 2-Phospho-4-(cytidine 5'-diphospho)-2-C-methyl-D-erythritol <=> 2-C-Methyl-D-erythritol 2,4-cyclodiphosphate. 2-Phospho-4-(cytidine 5'-diphospho)-2-C-methyl-D-erythritol <=> 2-C-Methyl-D-erythritol 2,4-cyclodiphosphate + CMP (R05637, EC 4.6.1.12). Catalysed by 2-C-methyl-D-erythritol 2,4-cyclodiphosphate synthase: ispF (SDIMI_v3c08250).
(6) 2-C-Methyl-D-erythritol 2,4-cyclodiphosphate <=> 1-Hydroxy-2-methyl-2-butenyl 4-diphosphate. 2-C-Methyl-D-erythritol 2,4-cyclodiphosphate + 2 Reduced ferredoxin <=> 1-Hydroxy-2-methyl-2-butenyl 4-diphosphate + H2O + 2 Oxidized ferredoxin (R08689, EC 1.17.7.1). Catalysed by (E)-4-hydroxy-3-methylbut-2-enyl-diphosphate synthase: ispG (SDIMI_v3c02320). Alternatively: 1-Hydroxy-2-methyl-2-butenyl 4-diphosphate + H2O + Oxidized flavodoxin <=> 2-C-Methyl-D-erythritol 2,4-cyclodiphosphate + Reduced flavodoxin (R10859, EC 1.17.7.3). Catalysed by (E)-4-hydroxy-3-methylbut-2-enyl-diphosphate synthase: ispG.
(7) 1-Hydroxy-2-methyl-2-butenyl 4-diphosphate <=> Isopentenyl diphosphate. 1-Hydroxy-2-methyl-2-butenyl 4-diphosphate + 2 Reduced ferredoxin + 2 H+ <=> Isopentenyl diphosphate + 2 Oxidized ferredoxin + H2O (R05884, EC 1.17.7.4). Catalysed by 4-hydroxy-3-methylbut-2-en-1-yl diphosphate reductase: ispH (SDIMI_v3c05790).
(8) Isopentenyl diphosphate <=> Dimethylallyl diphosphate. Reaction R01123. No gene is listed for this step.

## Reaction sequence 7 (genes listed for only part of it)
(1) GTP <=> Formamidopyrimidine nucleoside triphosphate. GTP + H2O <=> Formamidopyrimidine nucleoside triphosphate (R00428, EC 3.5.4.16). Catalysed by GTP cyclohydrolase I: SDIMI_v3c05800.
(2) Formamidopyrimidine nucleoside triphosphate <=> 2,5-Diaminopyrimidine nucleoside triphosphate. Formamidopyrimidine nucleoside triphosphate + H2O <=> 2,5-Diaminopyrimidine nucleoside triphosphate + Formate (R05046, EC 3.5.4.16). Catalysed by GTP cyclohydrolase I: SDIMI_v3c05800.
(3) 2,5-Diaminopyrimidine nucleoside triphosphate <=> 2,5-Diamino-6-(5'-triphosphoryl-3',4'-trihydroxy-2'-oxopentyl)-amino-4-oxopyrimidine (R05048, EC 3.5.4.16). Catalysed by GTP cyclohydrolase I: SDIMI_v3c05800.
(4) 2,5-Diamino-6-(5'-triphosphoryl-3',4'-trihydroxy-2'-oxopentyl)-amino-4-oxopyrimidine <=> 7,8-Dihydroneopterin 3'-triphosphate. 7,8-Dihydroneopterin 3'-triphosphate + H2O <=> 2,5-Diamino-6-(5'-triphosphoryl-3',4'-trihydroxy-2'-oxopentyl)-amino-4-oxopyrimidine (R04639, EC 3.5.4.16). Catalysed by GTP cyclohydrolase I: SDIMI_v3c05800.
(5) 7,8-Dihydroneopterin 3'-triphosphate <=> Dihydroneopterin phosphate. Reaction R04638. No gene is listed for this step.
(6) Dihydroneopterin phosphate <=> 7,8-Dihydroneopterin. Reaction R04621. No gene is listed for this step.
(7) 7,8-Dihydroneopterin <=> 6-(Hydroxymethyl)-7,8-dihydropterin. Reaction R03504. No gene is listed for this step.
(8) 6-(Hydroxymethyl)-7,8-dihydropterin <=> 6-Hydroxymethyl-7,8-dihydropterin diphosphate. Reaction R03503. No gene is listed for this step.
(9) From the product of step 7: 6-(Hydroxymethyl)-7,8-dihydropterin <=> Dihydropteroate. Reaction R03066. No gene is listed for this step.
(10) From the product of step 8: 6-Hydroxymethyl-7,8-dihydropterin diphosphate <=> Dihydropteroate. Reaction R03067. No gene is listed for this step.
(11) Dihydropteroate <=> Dihydrofolate. ATP + Dihydropteroate + L-Glutamate <=> ADP + Orthophosphate + Dihydrofolate (R02237, EC 6.3.2.12, 6.3.2.17). Catalysed by dihydrofolate synthase / folylpolyglutamate synthase: folC (SDIMI_v3c00660).
(12) Dihydrofolate <=> Tetrahydrofolate. Tetrahydrofolate + NAD+ <=> Dihydrofolate + NADH + H+ (R00936, EC 1.5.1.3). Catalysed by dihydrofolate reductase: dfrA (SDIMI_v3c06070). Alternatively: Tetrahydrofolate + NADP+ <=> Dihydrofolate + NADPH + H+ (R00939, EC 1.5.1.3). Catalysed by dihydrofolate reductase: dfrA.

## Reaction sequence 8 (genes listed for only part of it)
(1) IMP <=> Xanthosine 5'-phosphate. IMP + NAD+ + H2O <=> Xanthosine 5'-phosphate + NADH + H+ (R01130, EC 1.1.1.205). Catalysed by IMP dehydrogenase: guaB (SDIMI_v3c07870).
(2) Xanthosine 5'-phosphate <=> GMP. ATP + Xanthosine 5'-phosphate + Ammonia <=> AMP + Diphosphate + GMP (R01230, EC 6.3.5.2). Catalysed by GMP synthase (glutamine-hydrolysing): guaA (SDIMI_v3c07880). Alternatively: ATP + Xanthosine 5'-phosphate + L-Glutamine + H2O <=> AMP + Diphosphate + GMP + L-Glutamate (R01231, EC 6.3.5.2). Catalysed by GMP synthase (glutamine-hydrolysing): guaA.
(3) GMP <=> GDP. ATP + GMP <=> ADP + GDP (R00332, EC 2.7.4.8). Catalysed by guanylate kinase: gmk (SDIMI_v3c06930).
(4) GDP <=> GTP. Reaction R00330. No gene is listed for this step.

## Reaction sequence 9 (genes listed for only part of it)
(1) ADP <=> dADP. dADP + Thioredoxin disulfide + H2O <=> Thioredoxin + ADP (R02017, EC 1.17.4.1). Catalysed by ribonucleoside-diphosphate reductase alpha chain: nrdE (SDIMI_v3c01030); ribonucleoside-diphosphate reductase beta chain: nrdF (SDIMI_v3c01010).
(2) dADP <=> dATP. Reaction R01137. No gene is listed for this step.
(3) New starting compound: GDP <=> dGDP. dGDP + Thioredoxin disulfide + H2O <=> GDP + Thioredoxin (R02019, EC 1.17.4.1). Catalysed by ribonucleoside-diphosphate reductase alpha chain: nrdE; ribonucleoside-diphosphate reductase beta chain: nrdF.
(4) dGDP <=> dGTP. Reaction R01857. No gene is listed for this step.
(5) New starting compound: CDP <=> dCDP. dCDP + Thioredoxin disulfide + H2O <=> Thioredoxin + CDP (R02024, EC 1.17.4.1). Catalysed by ribonucleoside-diphosphate reductase alpha chain: nrdE; ribonucleoside-diphosphate reductase beta chain: nrdF.
(6) dCDP <=> dCTP. Reaction R02326. No gene is listed for this step.
(7) New starting compound: UDP <=> dUDP. dUDP + Thioredoxin disulfide + H2O <=> Thioredoxin + UDP (R02018, EC 1.17.4.1). Catalysed by ribonucleoside-diphosphate reductase alpha chain: nrdE; ribonucleoside-diphosphate reductase beta chain: nrdF.
(8) dUDP <=> dUTP. Reaction R02331. No gene is listed for this step.

## Reaction sequence 10 (genes listed for only part of it)
(1) IMP <=> N6-(1,2-Dicarboxyethyl)-AMP. GTP + IMP + L-Aspartate <=> GDP + Orthophosphate + N6-(1,2-Dicarboxyethyl)-AMP (R01135, EC 6.3.4.4). Catalysed by adenylosuccinate synthase: purA (SDIMI_v3c08370).
(2) N6-(1,2-Dicarboxyethyl)-AMP <=> AMP. N6-(1,2-Dicarboxyethyl)-AMP <=> Fumarate + AMP (R01083, EC 4.3.2.2). Catalysed by adenylosuccinate lyase: purB (SDIMI_v3c08360).
(3) AMP <=> ADP. ATP + AMP <=> 2 ADP (R00127, EC 2.7.4.3). Catalysed by adenylate kinase: adk (SDIMI_v3c07600).
(4) ADP <=> ATP. Reaction R00331. No gene is listed for this step.

## Reaction sequence 11 (genes listed for only part of it)
(1) UMP <=> UDP. ATP + UMP <=> ADP + UDP (R00158, EC 2.7.4.22). Catalysed by uridylate kinase: pyrH (SDIMI_v3c02260).
(2) UDP <=> UTP. Reaction R00156. No gene is listed for this step.
(3) UTP <=> CTP. ATP + UTP + Ammonia <=> ADP + Orthophosphate + CTP (R00571, EC 6.3.4.2). Catalysed by CTP synthase: pyrG (SDIMI_v3c08210). Alternatively: ATP + UTP + L-Glutamine + H2O <=> ADP + Orthophosphate + CTP + L-Glutamate (R00573, EC 6.3.4.2). Catalysed by CTP synthase: pyrG.
(4) CTP <=> CDP. Reaction R00570. No gene is listed for this step.

## Reaction sequence 12 (genes listed for only part of it)
(1) UDP <=> dUDP. Reaction R02018 (nrdE, nrdF), as in step 7 of reaction sequence 9.
(2) dUDP <=> dUTP. Reaction R02331. No gene is listed for this step.
(3) dUTP <=> dUMP. Reaction R02100. No gene is listed for this step.
(4) dUMP <=> dTMP. dUMP + 5,10-Methylenetetrahydrofolate <=> Dihydrofolate + dTMP (R02101, EC 2.1.1.45). Catalysed by thymidylate synthase: thyA (SDIMI_v3c06080).
(5) dTMP <=> dTDP. ATP + dTMP <=> ADP + dTDP (R02094, EC 2.7.4.9). Catalysed by dTMP kinase: tmk (SDIMI_v3c00090).
(6) dTDP <=> dTTP. Reaction R02093. No gene is listed for this step.

## Reaction sequence 13 (genes listed for only part of it)
(1) L-Methionine <=> S-Adenosyl-L-methionine. Orthophosphate + Diphosphate + S-Adenosyl-L-methionine <=> ATP + L-Methionine + H2O (R00177, EC 2.5.1.6). Catalysed by S-adenosylmethionine synthetase: metK (SDIMI_v3c06650).
(2) S-Adenosyl-L-methionine <=> S-Adenosyl-L-homocysteine. S-Adenosyl-L-methionine + DNA cytosine <=> S-Adenosyl-L-homocysteine + 5-Methylcytosine in DNA (R04858, EC 2.1.1.37). Catalysed by DNA (cytosine-5)-methyltransferase 1: ydiP (SDIMI_v3c05580).
(3) S-Adenosyl-L-homocysteine <=> L-Homocysteine. Reaction R00192. No gene is listed for this step.
(4) L-Serine + L-Homocysteine <=> L-Cystathionine. Reaction R01290. No gene is listed for this step.

## Further reactions
  5'-Methylthioadenosine <=> 5-Methylthio-D-ribose. 5'-Methylthioadenosine + H2O <=> Adenine + 5-Methylthio-D-ribose (R01401, EC 3.2.2.9). Catalysed by adenosylhomocysteine nucleosidase: mtn (SDIMI_v3c05650).
  1-(5'-Phosphoribosyl)-5-amino-4-(N-succinocarboxamide)-imidazole <=> 1-(5'-Phosphoribosyl)-5-amino-4-imidazolecarboxamide. 1-(5'-Phosphoribosyl)-5-amino-4-(N-succinocarboxamide)-imidazole <=> Fumarate + 1-(5'-Phosphoribosyl)-5-amino-4-imidazolecarboxamide (R04559, EC 4.3.2.2). Catalysed by adenylosuccinate lyase: purB.
  alpha-D-Glucose 6-phosphate <=> beta-D-Glucose 6-phosphate (R02739, EC 5.3.1.9). Catalysed by glucose-6-phosphate isomerase: pgi.
  L-Glutamate <=> L-Glutamyl-tRNA(Glu). tRNA(Glu) + L-Glutamate + ATP <=> L-Glutamyl-tRNA(Glu) + Diphosphate + AMP (R05578, EC 6.1.1.24). Catalysed by nondiscriminating glutamyl-tRNA synthetase: gltX (SDIMI_v3c08240).
  Glycine <=> Ammonia. Glycine + Tetrahydrofolate + NAD+ <=> 5,10-Methylenetetrahydrofolate + Ammonia + CO2 + NADH + H+ (R01221, EC 1.4.1.27). Catalysed by dihydrolipoyl dehydrogenase: pdhD (SDIMI_v3c07890).
  Uridine <=> alpha-D-Ribose 1-phosphate. Uridine + Orthophosphate <=> Uracil + alpha-D-Ribose 1-phosphate (R01876, EC 2.4.2.2). Catalysed by pyrimidine-nucleoside phosphorylase: deoA (SDIMI_v3c06050).
  Guanosine <=> alpha-D-Ribose 1-phosphate. Guanosine + Orthophosphate <=> Guanine + alpha-D-Ribose 1-phosphate (R02147, EC 2.4.2.1). Catalysed by purine-nucleoside phosphorylase: deoD (SDIMI_v3c00910).
  5-Amino-6-(5'-phospho-D-ribitylamino)uracil <=> 5-Amino-6-(1-D-ribitylamino)uracil. 5-Amino-6-(5'-phospho-D-ribitylamino)uracil + H2O <=> 5-Amino-6-(1-D-ribitylamino)uracil + Orthophosphate (R07280, EC 3.1.3.104). Catalysed by 5-amino-6-(5-phospho-D-ribitylamino)uracil phosphatase: yitU (SDIMI_v3c07940).
  Riboflavin <=> FMN. ATP + Riboflavin <=> ADP + FMN (R00549, EC 2.7.1.26). Catalysed by riboflavin kinase / FMN adenylyltransferase: ribC (SDIMI_v3c03370), ribC_ribF (SDIMI_v3c04270).
  FMN <=> FAD. ATP + FMN <=> Diphosphate + FAD (R00161, EC 2.7.7.2). Catalysed by riboflavin kinase / FMN adenylyltransferase: ribC, ribC_ribF.
  Adenylyl-[sulfur-carrier protein] <=> Thiocarboxy-[sulfur-carrier protein]. [Enzyme]-S-sulfanylcysteine + Adenylyl-[sulfur-carrier protein] + Reduced acceptor <=> AMP + Thiocarboxy-[sulfur-carrier protein] + [Enzyme]-cysteine + Acceptor (R07461, EC 2.8.1.4). Catalysed by tRNA uracil 4-sulfurtransferase: thiI (SDIMI_v3c07120).
  N-Succinyl-LL-2,6-diaminoheptanedioate <=> LL-2,6-Diaminoheptanedioate. N-Succinyl-LL-2,6-diaminoheptanedioate + H2O <=> Succinate + LL-2,6-Diaminoheptanedioate (R02734, EC 3.5.1.18). Catalysed by succinyl-diaminopimelate desuccinylase: ytjP (SDIMI_v3c02200).
  Nicotinate D-ribonucleotide <=> Deamino-NAD+. ATP + Nicotinate D-ribonucleotide <=> Diphosphate + Deamino-NAD+ (R03005, EC 2.7.7.18). Catalysed by nicotinate-nucleotide adenylyltransferase: nadD (SDIMI_v3c05660).
  Deamino-NAD+ <=> NAD+. ATP + Deamino-NAD+ + Ammonia <=> AMP + Diphosphate + NAD+ (R00189, EC 6.3.1.5). Catalysed by NAD+ synthase: nadE (SDIMI_v3c02880).
  Enzyme N6-(dihydrolipoyl)lysine <=> Enzyme N6-(lipoyl)lysine. Enzyme N6-(dihydrolipoyl)lysine + NAD+ <=> Enzyme N6-(lipoyl)lysine + NADH + H+ (R07618, EC 1.8.1.4). Catalysed by dihydrolipoyl dehydrogenase: pdhD.
  Anthraniloyl-CoA <=> 2-Methylquinolin-4-ol. Anthraniloyl-CoA + 2 Malonyl-CoA <=> 2-Methylquinolin-4-ol + 3 CO2 + 3 CoA (R12049, EC 2.3.1.-). Catalysed by acyl carrier protein: SDIMI_v3c07310.
  D-Glyceraldehyde 3-phosphate <=> 3-Phospho-D-glycerate. D-Glyceraldehyde 3-phosphate + NADP+ + H2O <=> 3-Phospho-D-glycerate + NADPH + H+ (R01058, EC 1.2.1.9). Catalysed by glyceraldehyde-3-phosphate dehydrogenase (NADP+): gapN (SDIMI_v3c06430).
  Inosine <=> Hypoxanthine. Inosine + Orthophosphate <=> Hypoxanthine + alpha-D-Ribose 1-phosphate (R01863, EC 2.4.2.1). Catalysed by purine-nucleoside phosphorylase: deoD.
  Thiamin monophosphate <=> Thiamine. Thiamin monophosphate + H2O <=> Thiamine + Orthophosphate (R02135, EC 3.1.3.100). Catalysed by ribosome biogenesis GTPase / thiamine phosphate phosphatase: engC (SDIMI_v3c06870).
  Thiamine <=> Thiamin diphosphate. ATP + Thiamine <=> AMP + Thiamin diphosphate (R00619, EC 2.7.6.2). Catalysed by thiamine pyrophosphokinase: thiN (SDIMI_v3c06850).
  N-Carbamoyl-L-aspartate <=> (S)-Dihydroorotate. (S)-Dihydroorotate + H2O <=> N-Carbamoyl-L-aspartate (R01993, EC 3.5.2.3). Catalysed by dihydroorotase: SDIMI_v3c05050.
  S-Adenosyl-L-homocysteine <=> S-Ribosyl-L-homocysteine. S-Adenosyl-L-homocysteine + H2O <=> S-Ribosyl-L-homocysteine + Adenine (R00194, EC 3.2.2.9). Catalysed by adenosylhomocysteine nucleosidase: mtn.
  Dihydrolipoylprotein <=> Lipoylprotein. Dihydrolipoylprotein + NAD+ <=> Lipoylprotein + NADH + H+ (R03815, EC 1.8.1.4). Catalysed by dihydrolipoyl dehydrogenase: pdhD.
  1-Acyl-sn-glycerol 3-phosphate <=> Phosphatidate. Phosphatidate + CoA <=> 1-Acyl-sn-glycerol 3-phosphate + Acyl-CoA (R02241, EC 2.3.1.51). Catalysed by 1-acyl-sn-glycerol-3-phosphate acyltransferase: plsC (SDIMI_v3c06060).
  alpha-D-Glucose 6-phosphate <=> D-Glucose 1-phosphate. D-Glucose 1-phosphate <=> alpha-D-Glucose 6-phosphate (R00959, EC 5.4.2.2). Catalysed by phosphoglucomutase: manB (SDIMI_v3c02690).
  Phosphatidate <=> CDP-diacylglycerol. CTP + Phosphatidate <=> Diphosphate + CDP-diacylglycerol (R01799, EC 2.7.7.41). Catalysed by phosphatidate cytidylyltransferase: cdsA (SDIMI_v3c06000).
  D-Glucose 1-phosphate <=> D-Glucose 6-phosphate (R08639, EC 5.4.2.2). Catalysed by phosphoglucomutase: manB.
  D-Ribose 5-phosphate <=> 5-Phospho-alpha-D-ribose 1-diphosphate. ATP + D-Ribose 5-phosphate <=> AMP + 5-Phospho-alpha-D-ribose 1-diphosphate (R01049, EC 2.7.6.1). Catalysed by ribose-phosphate pyrophosphokinase: prs (SDIMI_v3c08390).
  2-Oxoadipate <=> Glutaryl-CoA. 2-Oxoadipate + CoA + NAD+ <=> Glutaryl-CoA + CO2 + NADH + H+ (R01933, EC 1.2.1.-). Catalysed by dihydrolipoyl dehydrogenase: pdhD.
  Octanoic acid <=> [Lipoyl-carrier protein E2]-N6-octanoyl-L-lysine. ATP + Octanoic acid + Lipoyl-carrier protein E2 <=> [Lipoyl-carrier protein E2]-N6-octanoyl-L-lysine + AMP + Diphosphate (R12429, EC 6.3.1.20). Catalysed by lipoate---protein ligase: lplA (SDIMI_v3c07930).
  CoA <=> Acyl-carrier protein. CoA + Apo-[acyl-carrier protein] <=> Adenosine 3',5'-bisphosphate + Acyl-carrier protein (R01625, EC 2.7.8.7). Catalysed by holo-[acyl-carrier protein] synthase: acpS (SDIMI_v3c06100).
  Propanoyl-CoA <=> Propanoyl phosphate. Propanoyl-CoA + Orthophosphate <=> Propanoyl phosphate + CoA (R00921, EC 2.3.1.8). Catalysed by phosphate acetyltransferase: eutD.

Name of this pathway: Metabolic pathways - Spiroplasma diminutum
KEGG pathway sdi01100
Class: Pathway map
